Pathway: Lysine degradation - Alteromonas sp. CI.11.F.A3
KEGG pathway altf00310
Organism: Alteromonas sp. CI.11.F.A3 (Prokaryotes > Bacteria > other Gammaproteobacteria > Alteromonas)
Derived from the reference map by orthology, which does not show that the pathway is active here.
Only part of this genome's gene assignments is listed here.
Class: Metabolism > Amino acid metabolism

Reactions:
* Enzyme N6-(dihydrolipoyl)lysine => Enzyme N6-(lipoyl)lysine. Enzyme N6-(dihydrolipoyl)lysine + NAD+ <=> Enzyme N6-(lipoyl)lysine + NADH + H+ (R07618, EC 1.8.1.4). Catalysed by dihydrolipoyl dehydrogenase: lpdA (R1T43_05585).
